Reactions with no subsystem in an organism or community that the file does not name (part 19 of 113)
Subsystem of modelKMX_BGL (edkerk/pcSecYeastSpecies), a genome-scale metabolic model of an organism or community that the file does not name. It holds 17128 reactions and 738 genes.

- KLMA 10527 OG M1 M8 GNG G4 GOG G2[Golgi] -> KLMA 10527 OG M1 M8 GNG G4 GOG G2 mature[Golgi] in the Golgi. KLMA_10527_OG_M1_M8_GNG_G4_GOG_G2 Mature, no gene assigned.
- KLMA_10532_misf -> KLMA_10532_misf_G1 in the endoplasmic reticulum. KLMA_10532_ERAD2B, no gene assigned.
- KLMA_10532_misf_G1 -> KLMA_10532_misf_G2 in the endoplasmic reticulum. KLMA_10532_ER no real function3, no gene assigned.
- KLMA_10532_misf_G2 -> KLMA_10532_misf_G3 in the endoplasmic reticulum. KLMA_10532_ER no real function4, no gene assigned.
- KLMA_10532_misf_G3 -> KLMA_10532_misf_G4 in the endoplasmic reticulum. KLMA 10532 GPImisfoldII, no gene assigned.
- KLMA_10532_misf_G4 -> KLMA_10532_misf_G5 in the endoplasmic reticulum. KLMA_10532_Survaliancecplx formation of misfoled protein_Yos9p_Hrd3p_Hrd1p_Usa1p_Der1p, no gene assigned.
- KLMA 10532 misf G6 -> KLMA 10532 misfolding in the cytoplasm. KLMA 10532 ERAD sec Dsk2p Rad23p Uba1p complex, no gene assigned.
- KLMA 10532 misfolding -> KLMA 10532 subunit in the cytoplasm. KLMA_10532_degradation_misfolding_c, no gene assigned.
- 768 ATP + 768 H2O + KLMA 10532 subunit -> 768 H+ + 768 ADP + 768 phosphate + 52 L-glycine + 53 L-serine + 22 L-glutamate + 10 L-glutamine + 23 L-aspartate + 36 L-alanine + 17 L-asparagine + 25 L-arginine + 24 L-threonine + 12 L-cysteine + 14 L-tryptophan + 17 L-methionine + 62 L-leucine + 55 L-valine + 57 L-isoleucine + 27 L-lysine + 20 L-proline + 11 L-histidine + 38 L-phenylalanine + 17 L-tyrosine in the cytoplasm. r_KLMA_10532_subunit_degradation, no gene assigned.
- KLMA_10532_misf -> KLMA_10532_misf2 in the endoplasmic reticulum. KLMA_10532_cycle_accumulation, no gene assigned.
- KLMA_10532[Golgi] -> KLMA 10532 mature[Golgi] in the Golgi. KLMA_10532 Mature, no gene assigned.
- KLMA_10545_M9_misf -> KLMA_10545_M9_misf_G1 in the endoplasmic reticulum. KLMA 10545 M9 ERAD2B, no gene assigned.
- KLMA_10545_M9_misf_G3 -> KLMA_10545_M9_misf_G4 in the endoplasmic reticulum. KLMA 10545 M9 GPImisfoldII, no gene assigned.
- KLMA_10545_M9_misf_G4 -> KLMA_10545_M9_misf_G5 in the endoplasmic reticulum. KLMA_10545_M9_Survaliancecplx formation of misfoled protein_Yos9p_Hrd3p_Hrd1p_Usa1p_Der1p, no gene assigned.
- KLMA 10545 misfolding -> KLMA 10545 subunit in the cytoplasm. KLMA_10545_degradation_misfolding_c, no gene assigned.
- 695 ATP + 695 H2O + KLMA 10545 subunit -> 695 H+ + 695 ADP + 695 phosphate + 46 L-glycine + 47 L-serine + 23 L-glutamate + 17 L-glutamine + 17 L-aspartate + 38 L-alanine + 21 L-asparagine + 13 L-arginine + 25 L-threonine + 10 L-cysteine + 12 L-tryptophan + 18 L-methionine + 46 L-leucine + 47 L-valine + 45 L-isoleucine + 27 L-lysine + 23 L-proline + 8 L-histidine + 36 L-phenylalanine + 17 L-tyrosine in the cytoplasm. r_KLMA_10545_subunit_degradation, no gene assigned.
- KLMA_10545_M9_misf -> KLMA_10545_M9_misf2 in the endoplasmic reticulum. KLMA 10545 M9 cycle accumulation, no gene assigned.
- GDP-alpha-D-mannose[Golgi] + KLMA 10545 M8[Golgi] -> GDP[Golgi] + KLMA 10545 M8 GNG G1[Golgi] in the Golgi. KLMA 10545 M8 GLNG Golgi N linked glycosylation I sec Och1p complex, no gene assigned.
- GDP-alpha-D-mannose[Golgi] + KLMA 10545 M8 GNG G1[Golgi] -> GDP[Golgi] + KLMA 10545 M8 GNG G2[Golgi] in the Golgi. KLMA 10545 M8 GLNG Golgi N linked glycosylation II sec MPOLI complex, no gene assigned.
- 7.8 GDP-alpha-D-mannose[Golgi] + KLMA 10545 M8 GNG G2[Golgi] -> 7.8 GDP[Golgi] + KLMA 10545 M8 GNG G3[Golgi] in the Golgi. KLMA 10545 M8 GLNG Golgi N linked glycosylation III sec MPoLII complex, no gene assigned.
- GDP-alpha-D-mannose[Golgi] + KLMA 10545 M8 GNG G3[Golgi] -> GDP[Golgi] + KLMA 10545 M8 GNG G4[Golgi] in the Golgi. KLMA 10545 M8 GLNG Golgi N linked glycosylation II sec Mnn1p Mnn2p Mnn5p complex, no gene assigned.
- KLMA 10545 M8 GNG G4[Golgi] -> KLMA 10545 M8 GNG G4 mature[Golgi] in the Golgi. KLMA_10545_M8_GNG_G4 Mature, no gene assigned.
- KLMA_10546_M9_misf -> KLMA_10546_M9_misf_G1 in the endoplasmic reticulum. KLMA 10546 M9 ERAD2B, no gene assigned.
- KLMA_10546_M9_misf_G3 -> KLMA_10546_M9_misf_G4 in the endoplasmic reticulum. KLMA 10546 M9 GPImisfoldII, no gene assigned.
- KLMA_10546_M9_misf_G4 -> KLMA_10546_M9_misf_G5 in the endoplasmic reticulum. KLMA_10546_M9_Survaliancecplx formation of misfoled protein_Yos9p_Hrd3p_Hrd1p_Usa1p_Der1p, no gene assigned.
- KLMA 10546 misfolding -> KLMA 10546 subunit in the cytoplasm. KLMA_10546_degradation_misfolding_c, no gene assigned.
- 715 ATP + 715 H2O + KLMA 10546 subunit -> 715 H+ + 715 ADP + 715 phosphate + 50 L-glycine + 47 L-serine + 19 L-glutamate + 19 L-glutamine + 18 L-aspartate + 42 L-alanine + 28 L-asparagine + 18 L-arginine + 30 L-threonine + 9 L-cysteine + 12 L-tryptophan + 21 L-methionine + 40 L-leucine + 36 L-valine + 49 L-isoleucine + 25 L-lysine + 24 L-proline + 9 L-histidine + 35 L-phenylalanine + 20 L-tyrosine in the cytoplasm. r_KLMA_10546_subunit_degradation, no gene assigned.
- KLMA_10546_M9_misf -> KLMA_10546_M9_misf2 in the endoplasmic reticulum. KLMA 10546 M9 cycle accumulation, no gene assigned.
- 2 GDP-alpha-D-mannose[Golgi] + KLMA 10546 M8[Golgi] -> 2 GDP[Golgi] + KLMA 10546 M8 GNG G1[Golgi] in the Golgi. KLMA 10546 M8 GLNG Golgi N linked glycosylation I sec Och1p complex, no gene assigned.
- 2 GDP-alpha-D-mannose[Golgi] + KLMA 10546 M8 GNG G1[Golgi] -> 2 GDP[Golgi] + KLMA 10546 M8 GNG G2[Golgi] in the Golgi. KLMA 10546 M8 GLNG Golgi N linked glycosylation II sec MPOLI complex, no gene assigned.
- 15.6 GDP-alpha-D-mannose[Golgi] + KLMA 10546 M8 GNG G2[Golgi] -> 15.6 GDP[Golgi] + KLMA 10546 M8 GNG G3[Golgi] in the Golgi. KLMA 10546 M8 GLNG Golgi N linked glycosylation III sec MPoLII complex, no gene assigned.
- 2 GDP-alpha-D-mannose[Golgi] + KLMA 10546 M8 GNG G3[Golgi] -> 2 GDP[Golgi] + KLMA 10546 M8 GNG G4[Golgi] in the Golgi. KLMA 10546 M8 GLNG Golgi N linked glycosylation II sec Mnn1p Mnn2p Mnn5p complex, no gene assigned.
- KLMA 10546 M8 GNG G4[Golgi] -> KLMA 10546 M8 GNG G4 mature[Golgi] in the Golgi. KLMA_10546_M8_GNG_G4 Mature, no gene assigned.
- KLMA_10547_OG_M1_M9_misf -> KLMA_10547_OG_M1_M9_misf_G1 in the endoplasmic reticulum. KLMA 10547 OG M1 M9 ERAD2B, no gene assigned.
- KLMA_10547_OG_M1_M9_misf_G3 -> KLMA_10547_OG_M1_M9_misf_G4 in the endoplasmic reticulum. KLMA 10547 OG M1 M9 GPImisfoldII, no gene assigned.
- KLMA_10547_OG_M1_M9_misf_G4 -> KLMA_10547_OG_M1_M9_misf_G5 in the endoplasmic reticulum. KLMA_10547_OG_M1_M9_Survaliancecplx formation of misfoled protein_Yos9p_Hrd3p_Hrd1p_Usa1p_Der1p, no gene assigned.
- KLMA 10547 misfolding -> KLMA 10547 subunit in the cytoplasm. KLMA_10547_degradation_misfolding_c, no gene assigned.
- 703 ATP + 703 H2O + KLMA 10547 subunit -> 703 H+ + 703 ADP + 703 phosphate + 50 L-glycine + 48 L-serine + 20 L-glutamate + 19 L-glutamine + 21 L-aspartate + 41 L-alanine + 27 L-asparagine + 17 L-arginine + 26 L-threonine + 11 L-cysteine + 12 L-tryptophan + 23 L-methionine + 42 L-leucine + 36 L-valine + 48 L-isoleucine + 22 L-lysine + 22 L-proline + 5 L-histidine + 35 L-phenylalanine + 17 L-tyrosine in the cytoplasm. r_KLMA_10547_subunit_degradation, no gene assigned.
- KLMA_10547_OG_M1_M9_misf -> KLMA_10547_OG_M1_M9_misf2 in the endoplasmic reticulum. KLMA 10547 OG M1 M9 cycle accumulation, no gene assigned.
- GDP-alpha-D-mannose[Golgi] + KLMA 10547 OG M1 M8[Golgi] -> GDP[Golgi] + KLMA 10547 OG M1 M8 GNG G1[Golgi] in the Golgi. KLMA 10547 OG M1 M8 GLNG Golgi N linked glycosylation I sec Och1p complex, no gene assigned.
- GDP-alpha-D-mannose[Golgi] + KLMA 10547 OG M1 M8 GNG G1[Golgi] -> GDP[Golgi] + KLMA 10547 OG M1 M8 GNG G2[Golgi] in the Golgi. KLMA 10547 OG M1 M8 GLNG Golgi N linked glycosylation II sec MPOLI complex, no gene assigned.
- 7.8 GDP-alpha-D-mannose[Golgi] + KLMA 10547 OG M1 M8 GNG G2[Golgi] -> 7.8 GDP[Golgi] + KLMA 10547 OG M1 M8 GNG G3[Golgi] in the Golgi. KLMA 10547 OG M1 M8 GLNG Golgi N linked glycosylation III sec MPoLII complex, no gene assigned.
- GDP-alpha-D-mannose[Golgi] + KLMA 10547 OG M1 M8 GNG G3[Golgi] -> GDP[Golgi] + KLMA 10547 OG M1 M8 GNG G4[Golgi] in the Golgi. KLMA 10547 OG M1 M8 GLNG Golgi N linked glycosylation II sec Mnn1p Mnn2p Mnn5p complex, no gene assigned.
- 3 GDP-alpha-D-mannose[Golgi] + KLMA 10547 OG M1 M8 GNG G4[Golgi] -> 3 GDP[Golgi] + KLMA 10547 OG M1 M8 GNG G4 GOG G1[Golgi] in the Golgi. KLMA 10547 OG M1 M8 GNG G4 GLOG Golgi O linked manosylation I sec Kre2p ktr1p ktr3p complex, no gene assigned.
- 2 GDP-alpha-D-mannose[Golgi] + KLMA 10547 OG M1 M8 GNG G4 GOG G1[Golgi] -> 2 GDP[Golgi] + KLMA 10547 OG M1 M8 GNG G4 GOG G2[Golgi] in the Golgi. KLMA 10547 OG M1 M8 GNG G4 GLOG Golgi O linked manosylation II sec Mnn1p complex, no gene assigned.
- KLMA 10547 OG M1 M8 GNG G4 GOG G2[Golgi] -> KLMA 10547 OG M1 M8 GNG G4 GOG G2 mature[Golgi] in the Golgi. KLMA_10547_OG_M1_M8_GNG_G4_GOG_G2 Mature, no gene assigned.
- KLMA_10559_OG_M1_M9_misf -> KLMA_10559_OG_M1_M9_misf_G1 in the endoplasmic reticulum. KLMA 10559 OG M1 M9 ERAD2B, no gene assigned.
- KLMA_10559_OG_M1_M9_misf_G3 -> KLMA_10559_OG_M1_M9_misf_G4 in the endoplasmic reticulum. KLMA 10559 OG M1 M9 GPImisfoldII, no gene assigned.
- KLMA_10559_OG_M1_M9_misf_G4 -> KLMA_10559_OG_M1_M9_misf_G5 in the endoplasmic reticulum. KLMA_10559_OG_M1_M9_Survaliancecplx formation of misfoled protein_Yos9p_Hrd3p_Hrd1p_Usa1p_Der1p, no gene assigned.
- KLMA 10559 misfolding -> KLMA 10559 subunit in the cytoplasm. KLMA_10559_degradation_misfolding_c, no gene assigned.
- 803 ATP + 803 H2O + KLMA 10559 subunit -> 803 H+ + 803 ADP + 803 phosphate + 29 L-glycine + 54 L-serine + 27 L-glutamate + 19 L-glutamine + 52 L-aspartate + 26 L-alanine + 33 L-asparagine + 22 L-arginine + 46 L-threonine + 3 L-cysteine + 14 L-tryptophan + 13 L-methionine + 53 L-leucine + 38 L-valine + 42 L-isoleucine + 37 L-lysine + 41 L-proline + 19 L-histidine + 29 L-phenylalanine + 22 L-tyrosine in the cytoplasm. r_KLMA_10559_subunit_degradation, no gene assigned.
- KLMA_10559_OG_M1_M9_misf -> KLMA_10559_OG_M1_M9_misf2 in the endoplasmic reticulum. KLMA 10559 OG M1 M9 cycle accumulation, no gene assigned.
- 5 GDP-alpha-D-mannose[Golgi] + KLMA 10559 OG M1 M8[Golgi] -> 5 GDP[Golgi] + KLMA 10559 OG M1 M8 GNG G1[Golgi] in the Golgi. KLMA 10559 OG M1 M8 GLNG Golgi N linked glycosylation I sec Och1p complex, no gene assigned.
- 5 GDP-alpha-D-mannose[Golgi] + KLMA 10559 OG M1 M8 GNG G1[Golgi] -> 5 GDP[Golgi] + KLMA 10559 OG M1 M8 GNG G2[Golgi] in the Golgi. KLMA 10559 OG M1 M8 GLNG Golgi N linked glycosylation II sec MPOLI complex, no gene assigned.
- 39 GDP-alpha-D-mannose[Golgi] + KLMA 10559 OG M1 M8 GNG G2[Golgi] -> 39 GDP[Golgi] + KLMA 10559 OG M1 M8 GNG G3[Golgi] in the Golgi. KLMA 10559 OG M1 M8 GLNG Golgi N linked glycosylation III sec MPoLII complex, no gene assigned.
- 5 GDP-alpha-D-mannose[Golgi] + KLMA 10559 OG M1 M8 GNG G3[Golgi] -> 5 GDP[Golgi] + KLMA 10559 OG M1 M8 GNG G4[Golgi] in the Golgi. KLMA 10559 OG M1 M8 GLNG Golgi N linked glycosylation II sec Mnn1p Mnn2p Mnn5p complex, no gene assigned.
- 9 GDP-alpha-D-mannose[Golgi] + KLMA 10559 OG M1 M8 GNG G4[Golgi] -> 9 GDP[Golgi] + KLMA 10559 OG M1 M8 GNG G4 GOG G1[Golgi] in the Golgi. KLMA 10559 OG M1 M8 GNG G4 GLOG Golgi O linked manosylation I sec Kre2p ktr1p ktr3p complex, no gene assigned.
- 6 GDP-alpha-D-mannose[Golgi] + KLMA 10559 OG M1 M8 GNG G4 GOG G1[Golgi] -> 6 GDP[Golgi] + KLMA 10559 OG M1 M8 GNG G4 GOG G2[Golgi] in the Golgi. KLMA 10559 OG M1 M8 GNG G4 GLOG Golgi O linked manosylation II sec Mnn1p complex, no gene assigned.
- KLMA 10559 OG M1 M8 GNG G4 GOG G2[Golgi] -> KLMA 10559 OG M1 M8 GNG G4 GOG G2 mature[Golgi] in the Golgi. KLMA_10559_OG_M1_M8_GNG_G4_GOG_G2 Mature, no gene assigned.
- KLMA 10564 peptide -> KLMA 10564 folding in the mitochondrion. KLMA_10564 folding into m, no gene assigned.
- KLMA 10564 folding -> KLMA 10564 misfolding in the mitochondrion. KLMA_10564 Misfolding, no gene assigned.
- KLMA 10564 misfolding -> KLMA 10564 subunit in the mitochondrion. KLMA_10564 Misfolding, no gene assigned.
- KLMA_10581_peptide -> KLMA_10581_folding in the mitochondrial membrane. KLMA_10581 folding into mm, no gene assigned.
- KLMA_10581_folding -> KLMA_10581_misfolding in the mitochondrial membrane. KLMA_10581 Misfolding, no gene assigned.
- KLMA_10581_misfolding -> KLMA_10581_subunit in the mitochondrial membrane. KLMA_10581 Misfolding, no gene assigned.
- KLMA_10598_misf -> KLMA_10598_misf_G1 in the endoplasmic reticulum. KLMA_10598_ERAD2B, no gene assigned.
- KLMA_10598_misf_G1 -> KLMA_10598_misf_G2 in the endoplasmic reticulum. KLMA_10598_ER no real function3, no gene assigned.
- KLMA_10598_misf_G2 -> KLMA_10598_misf_G3 in the endoplasmic reticulum. KLMA_10598_ER no real function4, no gene assigned.
- KLMA_10598_misf_G3 -> KLMA_10598_misf_G4 in the endoplasmic reticulum. KLMA 10598 GPImisfoldII, no gene assigned.
- KLMA_10598_misf_G4 -> KLMA_10598_misf_G5 in the endoplasmic reticulum. KLMA 10598 sec Cue1p Ubc6p Ubc7p Hrd1p Hrd3p Der1p complex, no gene assigned.
- KLMA_10598_misf_G4 -> KLMA_10598_misf_G5 in the endoplasmic reticulum. KLMA_10598_ERADM2_sec_Cue1p_Ubc6p_Ubc7p_Doa10p_complex, no gene assigned.
- KLMA 10598 misf G6 -> KLMA 10598 misfolding in the cytoplasm. KLMA 10598 ERAD sec Dsk2p Rad23p Uba1p complex, no gene assigned.
- KLMA 10598 misfolding -> KLMA 10598 subunit in the cytoplasm. KLMA_10598_degradation_misfolding_c, no gene assigned.
- 274 ATP + 274 H2O + KLMA 10598 subunit -> 274 H+ + 274 ADP + 274 phosphate + 14 L-glycine + 8 L-serine + 7 L-glutamate + 8 L-glutamine + 8 L-aspartate + 13 L-alanine + 8 L-asparagine + 11 L-arginine + 11 L-threonine + L-cysteine + 8 L-tryptophan + 5 L-methionine + 32 L-leucine + 8 L-valine + 26 L-isoleucine + 8 L-lysine + 9 L-proline + 4 L-histidine + 16 L-phenylalanine + 7 L-tyrosine in the cytoplasm. r_KLMA_10598_subunit_degradation, no gene assigned.
- KLMA_10598_misf -> KLMA_10598_misf2 in the endoplasmic reticulum. KLMA_10598_cycle_accumulation, no gene assigned.
- KLMA_10598[Golgi] -> KLMA 10598 mature[Golgi] in the Golgi. KLMA_10598 Mature, no gene assigned.
- KLMA_10598_mature -> KLMA_10598_folding in the endoplasmic reticulum. KLMA_10598_mature_GLER3_final demand, no gene assigned.
- KLMA_10599_OG_M1_M9_misf -> KLMA_10599_OG_M1_M9_misf_G1 in the endoplasmic reticulum. KLMA 10599 OG M1 M9 ERAD2B, no gene assigned.
- KLMA_10599_OG_M1_M9_misf_G3 -> KLMA_10599_OG_M1_M9_misf_G4 in the endoplasmic reticulum. KLMA 10599 OG M1 M9 GPImisfoldII, no gene assigned.
- KLMA_10599_OG_M1_M9_misf_G4 -> KLMA_10599_OG_M1_M9_misf_G5 in the endoplasmic reticulum. KLMA 10599 OG M1 M9 sec Cue1p Ubc6p Ubc7p Hrd1p Hrd3p Der1p complex, no gene assigned.
- KLMA_10599_OG_M1_M9_misf_G4 -> KLMA_10599_OG_M1_M9_misf_G5 in the endoplasmic reticulum. KLMA 10599 OG M1 M9 ERADM2 sec Cue1p Ubc6p Ubc7p Doa10p complex, no gene assigned.
- KLMA 10599 misfolding -> KLMA 10599 subunit in the cytoplasm. KLMA_10599_degradation_misfolding_c, no gene assigned.
- 703 ATP + 703 H2O + KLMA 10599 subunit -> 703 H+ + 703 ADP + 703 phosphate + 41 L-glycine + 36 L-serine + 29 L-glutamate + 14 L-glutamine + 31 L-aspartate + 34 L-alanine + 14 L-asparagine + 34 L-arginine + 30 L-threonine + 10 L-cysteine + 4 L-tryptophan + 14 L-methionine + 55 L-leucine + 31 L-valine + 37 L-isoleucine + 38 L-lysine + 26 L-proline + 11 L-histidine + 29 L-phenylalanine + 24 L-tyrosine in the cytoplasm. r_KLMA_10599_subunit_degradation, no gene assigned.
- KLMA_10599_OG_M1_M9_misf -> KLMA_10599_OG_M1_M9_misf2 in the endoplasmic reticulum. KLMA 10599 OG M1 M9 cycle accumulation, no gene assigned.
- 3 GDP-alpha-D-mannose[Golgi] + KLMA 10599 OG M1 M8[Golgi] -> 3 GDP[Golgi] + KLMA 10599 OG M1 M8 GNG G1[Golgi] in the Golgi. KLMA 10599 OG M1 M8 GLNG Golgi N linked glycosylation I sec Och1p complex, no gene assigned.
- 3 GDP-alpha-D-mannose[Golgi] + KLMA 10599 OG M1 M8 GNG G1[Golgi] -> 3 GDP[Golgi] + KLMA 10599 OG M1 M8 GNG G2[Golgi] in the Golgi. KLMA 10599 OG M1 M8 GLNG Golgi N linked glycosylation II sec MPOLI complex, no gene assigned.
- 23.4 GDP-alpha-D-mannose[Golgi] + KLMA 10599 OG M1 M8 GNG G2[Golgi] -> 23.4 GDP[Golgi] + KLMA 10599 OG M1 M8 GNG G3[Golgi] in the Golgi. KLMA 10599 OG M1 M8 GLNG Golgi N linked glycosylation III sec MPoLII complex, no gene assigned.
- 3 GDP-alpha-D-mannose[Golgi] + KLMA 10599 OG M1 M8 GNG G3[Golgi] -> 3 GDP[Golgi] + KLMA 10599 OG M1 M8 GNG G4[Golgi] in the Golgi. KLMA 10599 OG M1 M8 GLNG Golgi N linked glycosylation II sec Mnn1p Mnn2p Mnn5p complex, no gene assigned.
- 3 GDP-alpha-D-mannose[Golgi] + KLMA 10599 OG M1 M8 GNG G4[Golgi] -> 3 GDP[Golgi] + KLMA 10599 OG M1 M8 GNG G4 GOG G1[Golgi] in the Golgi. KLMA 10599 OG M1 M8 GNG G4 GLOG Golgi O linked manosylation I sec Kre2p ktr1p ktr3p complex, no gene assigned.
- 2 GDP-alpha-D-mannose[Golgi] + KLMA 10599 OG M1 M8 GNG G4 GOG G1[Golgi] -> 2 GDP[Golgi] + KLMA 10599 OG M1 M8 GNG G4 GOG G2[Golgi] in the Golgi. KLMA 10599 OG M1 M8 GNG G4 GLOG Golgi O linked manosylation II sec Mnn1p complex, no gene assigned.
- KLMA 10599 OG M1 M8 GNG G4 GOG G2[Golgi] -> KLMA 10599 OG M1 M8 GNG G4 GOG G2 mature[Golgi] in the Golgi. KLMA_10599_OG_M1_M8_GNG_G4_GOG_G2 Mature, no gene assigned.
- KLMA_10599_mature -> KLMA_10599_folding in the endoplasmic reticulum. KLMA_10599_OG_M1_M8_GNG_G4_GOG_G2_mature_GLER3_final demand, no gene assigned.
- KLMA 10621 peptide -> KLMA 10621 folding in the mitochondrion. KLMA_10621 folding into m, no gene assigned.
- KLMA 10621 folding -> KLMA 10621 misfolding in the mitochondrion. KLMA_10621 Misfolding, no gene assigned.
- KLMA 10621 misfolding -> KLMA 10621 subunit in the mitochondrion. KLMA_10621 Misfolding, no gene assigned.
- KLMA 10626 peptide -> KLMA 10626 folding in the mitochondrion. KLMA_10626 folding into m, no gene assigned.
- KLMA 10626 folding -> KLMA 10626 misfolding in the mitochondrion. KLMA_10626 Misfolding, no gene assigned.
- KLMA 10626 misfolding -> KLMA 10626 subunit in the mitochondrion. KLMA_10626 Misfolding, no gene assigned.
- KLMA_10635_M9_misf -> KLMA_10635_M9_misf_G1 in the endoplasmic reticulum. KLMA 10635 M9 ERAD2B, no gene assigned.
- KLMA_10635_M9_misf_G3 -> KLMA_10635_M9_misf_G4 in the endoplasmic reticulum. KLMA 10635 M9 GPImisfoldII, no gene assigned.
- KLMA_10635_M9_misf_G4 -> KLMA_10635_M9_misf_G5 in the endoplasmic reticulum. KLMA_10635_M9_Survaliancecplx formation of misfoled protein_Yos9p_Hrd3p_Hrd1p_Usa1p_Der1p, no gene assigned.
- KLMA 10635 misfolding -> KLMA 10635 subunit in the cytoplasm. KLMA_10635_degradation_misfolding_c, no gene assigned.
- 689 ATP + 689 H2O + KLMA 10635 subunit -> 689 H+ + 689 ADP + 689 phosphate + 34 L-glycine + 39 L-serine + 22 L-glutamate + 11 L-glutamine + 22 L-aspartate + 40 L-alanine + 21 L-asparagine + 18 L-arginine + 27 L-threonine + 10 L-cysteine + 10 L-tryptophan + 18 L-methionine + 56 L-leucine + 38 L-valine + 46 L-isoleucine + 33 L-lysine + 16 L-proline + 13 L-histidine + 40 L-phenylalanine + 17 L-tyrosine in the cytoplasm. r_KLMA_10635_subunit_degradation, no gene assigned.
- KLMA_10635_M9_misf -> KLMA_10635_M9_misf2 in the endoplasmic reticulum. KLMA 10635 M9 cycle accumulation, no gene assigned.
- 3 GDP-alpha-D-mannose[Golgi] + KLMA 10635 M8[Golgi] -> 3 GDP[Golgi] + KLMA 10635 M8 GNG G1[Golgi] in the Golgi. KLMA 10635 M8 GLNG Golgi N linked glycosylation I sec Och1p complex, no gene assigned.
- 3 GDP-alpha-D-mannose[Golgi] + KLMA 10635 M8 GNG G1[Golgi] -> 3 GDP[Golgi] + KLMA 10635 M8 GNG G2[Golgi] in the Golgi. KLMA 10635 M8 GLNG Golgi N linked glycosylation II sec MPOLI complex, no gene assigned.
- 23.4 GDP-alpha-D-mannose[Golgi] + KLMA 10635 M8 GNG G2[Golgi] -> 23.4 GDP[Golgi] + KLMA 10635 M8 GNG G3[Golgi] in the Golgi. KLMA 10635 M8 GLNG Golgi N linked glycosylation III sec MPoLII complex, no gene assigned.
- 3 GDP-alpha-D-mannose[Golgi] + KLMA 10635 M8 GNG G3[Golgi] -> 3 GDP[Golgi] + KLMA 10635 M8 GNG G4[Golgi] in the Golgi. KLMA 10635 M8 GLNG Golgi N linked glycosylation II sec Mnn1p Mnn2p Mnn5p complex, no gene assigned.
- KLMA 10635 M8 GNG G4[Golgi] -> KLMA 10635 M8 GNG G4 mature[Golgi] in the Golgi. KLMA_10635_M8_GNG_G4 Mature, no gene assigned.
- KLMA 10640 peptide -> KLMA 10640 folding in the peroxisome. KLMA_10640 folding into p, no gene assigned.
- KLMA 10640 folding -> KLMA 10640 misfolding in the peroxisome. KLMA_10640 Misfolding, no gene assigned.
- KLMA 10640 misfolding -> KLMA 10640 subunit in the peroxisome. KLMA_10640 Misfolding, no gene assigned.
- KLMA_10649_M9_misf -> KLMA_10649_M9_misf_G1 in the endoplasmic reticulum. KLMA 10649 M9 ERAD2B, no gene assigned.
- KLMA_10649_M9_misf_G3 -> KLMA_10649_M9_misf_G4 in the endoplasmic reticulum. KLMA 10649 M9 GPImisfoldII, no gene assigned.
- KLMA_10649_M9_misf_G4 -> KLMA_10649_M9_misf_G5 in the endoplasmic reticulum. KLMA_10649_M9_Survaliancecplx formation of misfoled protein_Yos9p_Hrd3p_Hrd1p_Usa1p_Der1p, no gene assigned.
- KLMA 10649 misfolding -> KLMA 10649 subunit in the cytoplasm. KLMA_10649_degradation_misfolding_c, no gene assigned.
- 702 ATP + 702 H2O + KLMA 10649 subunit -> 702 H+ + 702 ADP + 702 phosphate + 45 L-glycine + 39 L-serine + 32 L-glutamate + 18 L-glutamine + 38 L-aspartate + 27 L-alanine + 29 L-asparagine + 16 L-arginine + 33 L-threonine + 8 L-cysteine + 4 L-tryptophan + 12 L-methionine + 48 L-leucine + 41 L-valine + 39 L-isoleucine + 45 L-lysine + 19 L-proline + 12 L-histidine + 21 L-phenylalanine + 15 L-tyrosine in the cytoplasm. r_KLMA_10649_subunit_degradation, no gene assigned.
- KLMA_10649_M9_misf -> KLMA_10649_M9_misf2 in the endoplasmic reticulum. KLMA 10649 M9 cycle accumulation, no gene assigned.
- 6 GDP-alpha-D-mannose[Golgi] + KLMA 10649 M8[Golgi] -> 6 GDP[Golgi] + KLMA 10649 M8 GNG G1[Golgi] in the Golgi. KLMA 10649 M8 GLNG Golgi N linked glycosylation I sec Och1p complex, no gene assigned.
- 6 GDP-alpha-D-mannose[Golgi] + KLMA 10649 M8 GNG G1[Golgi] -> 6 GDP[Golgi] + KLMA 10649 M8 GNG G2[Golgi] in the Golgi. KLMA 10649 M8 GLNG Golgi N linked glycosylation II sec MPOLI complex, no gene assigned.
- 46.8 GDP-alpha-D-mannose[Golgi] + KLMA 10649 M8 GNG G2[Golgi] -> 46.8 GDP[Golgi] + KLMA 10649 M8 GNG G3[Golgi] in the Golgi. KLMA 10649 M8 GLNG Golgi N linked glycosylation III sec MPoLII complex, no gene assigned.
- 6 GDP-alpha-D-mannose[Golgi] + KLMA 10649 M8 GNG G3[Golgi] -> 6 GDP[Golgi] + KLMA 10649 M8 GNG G4[Golgi] in the Golgi. KLMA 10649 M8 GLNG Golgi N linked glycosylation II sec Mnn1p Mnn2p Mnn5p complex, no gene assigned.
- KLMA 10649 M8 GNG G4[Golgi] -> KLMA 10649 M8 GNG G4 mature[Golgi] in the Golgi. KLMA_10649_M8_GNG_G4 Mature, no gene assigned.
- KLMA_10653_misf -> KLMA_10653_misf_G1 in the endoplasmic reticulum. KLMA_10653_ERAD2B, no gene assigned.
- KLMA_10653_misf_G1 -> KLMA_10653_misf_G2 in the endoplasmic reticulum. KLMA_10653_ER no real function3, no gene assigned.
- KLMA_10653_misf_G2 -> KLMA_10653_misf_G3 in the endoplasmic reticulum. KLMA_10653_ER no real function4, no gene assigned.
- KLMA_10653_misf_G3 -> KLMA_10653_misf_G4 in the endoplasmic reticulum. KLMA 10653 GPImisfoldII, no gene assigned.
- KLMA_10653_misf_G4 -> KLMA_10653_misf_G5 in the endoplasmic reticulum. KLMA_10653_Survaliancecplx formation of misfoled protein_Yos9p_Hrd3p_Hrd1p_Usa1p_Der1p, no gene assigned.
- KLMA 10653 misf G6 -> KLMA 10653 misfolding in the cytoplasm. KLMA 10653 ERAD sec Dsk2p Rad23p Uba1p complex, no gene assigned.
- KLMA 10653 misfolding -> KLMA 10653 subunit in the cytoplasm. KLMA_10653_degradation_misfolding_c, no gene assigned.
- 1899 ATP + 1899 H2O + KLMA 10653 subunit -> 1899 H+ + 1899 ADP + 1899 phosphate + 98 L-glycine + 124 L-serine + 87 L-glutamate + 51 L-glutamine + 59 L-aspartate + 107 L-alanine + 51 L-asparagine + 68 L-arginine + 91 L-threonine + 25 L-cysteine + 18 L-tryptophan + 43 L-methionine + 140 L-leucine + 91 L-valine + 89 L-isoleucine + 85 L-lysine + 46 L-proline + 19 L-histidine + 90 L-phenylalanine + 80 L-tyrosine in the cytoplasm. r_KLMA_10653_subunit_degradation, no gene assigned.
- KLMA_10653_misf -> KLMA_10653_misf2 in the endoplasmic reticulum. KLMA_10653_cycle_accumulation, no gene assigned.
- KLMA_10653[Golgi] -> KLMA 10653 mature[Golgi] in the Golgi. KLMA_10653 Mature, no gene assigned.
- KLMA_10654_misf -> KLMA_10654_misf_G1 in the endoplasmic reticulum. KLMA_10654_ERAD2B, no gene assigned.
- KLMA_10654_misf_G1 -> KLMA_10654_misf_G2 in the endoplasmic reticulum. KLMA_10654_ER no real function3, no gene assigned.
- KLMA_10654_misf_G2 -> KLMA_10654_misf_G3 in the endoplasmic reticulum. KLMA_10654_ER no real function4, no gene assigned.
- KLMA_10654_misf_G3 -> KLMA_10654_misf_G4 in the endoplasmic reticulum. KLMA 10654 GPImisfoldII, no gene assigned.
- KLMA_10654_misf_G4 -> KLMA_10654_misf_G5 in the endoplasmic reticulum. KLMA_10654_Survaliancecplx formation of misfoled protein_Yos9p_Hrd3p_Hrd1p_Usa1p_Der1p, no gene assigned.
- KLMA 10654 misf G6 -> KLMA 10654 misfolding in the cytoplasm. KLMA 10654 ERAD sec Dsk2p Rad23p Uba1p complex, no gene assigned.
- KLMA 10654 misfolding -> KLMA 10654 subunit in the cytoplasm. KLMA_10654_degradation_misfolding_c, no gene assigned.
- 811 ATP + 811 H2O + KLMA 10654 subunit -> 811 H+ + 811 ADP + 811 phosphate + 34 L-glycine + 68 L-serine + 21 L-glutamate + 15 L-glutamine + 25 L-aspartate + 54 L-alanine + 26 L-asparagine + 27 L-arginine + 29 L-threonine + 9 L-cysteine + 22 L-tryptophan + 18 L-methionine + 56 L-leucine + 45 L-valine + 43 L-isoleucine + 25 L-lysine + 21 L-proline + 9 L-histidine + 45 L-phenylalanine + 33 L-tyrosine in the cytoplasm. r_KLMA_10654_subunit_degradation, no gene assigned.
- KLMA_10654_misf -> KLMA_10654_misf2 in the endoplasmic reticulum. KLMA_10654_cycle_accumulation, no gene assigned.
- KLMA_10654[Golgi] -> KLMA 10654 mature[Golgi] in the Golgi. KLMA_10654 Mature, no gene assigned.
- KLMA_10655_misf -> KLMA_10655_misf_G1 in the endoplasmic reticulum. KLMA_10655_ERAD2B, no gene assigned.
- KLMA_10655_misf_G1 -> KLMA_10655_misf_G2 in the endoplasmic reticulum. KLMA_10655_ER no real function3, no gene assigned.
- KLMA_10655_misf_G2 -> KLMA_10655_misf_G3 in the endoplasmic reticulum. KLMA_10655_ER no real function4, no gene assigned.
- KLMA_10655_misf_G3 -> KLMA_10655_misf_G4 in the endoplasmic reticulum. KLMA 10655 GPImisfoldII, no gene assigned.
- KLMA_10655_misf_G4 -> KLMA_10655_misf_G5 in the endoplasmic reticulum. KLMA_10655_Survaliancecplx formation of misfoled protein_Yos9p_Hrd3p_Hrd1p_Usa1p_Der1p, no gene assigned.
- KLMA 10655 misf G6 -> KLMA 10655 misfolding in the cytoplasm. KLMA 10655 ERAD sec Dsk2p Rad23p Uba1p complex, no gene assigned.
- KLMA 10655 misfolding -> KLMA 10655 subunit in the cytoplasm. KLMA_10655_degradation_misfolding_c, no gene assigned.
- 2037 ATP + 2037 H2O + KLMA 10655 subunit -> 2037 H+ + 2037 ADP + 2037 phosphate + 101 L-glycine + 124 L-serine + 89 L-glutamate + 62 L-glutamine + 79 L-aspartate + 107 L-alanine + 57 L-asparagine + 78 L-arginine + 95 L-threonine + 34 L-cysteine + 25 L-tryptophan + 48 L-methionine + 138 L-leucine + 96 L-valine + 79 L-isoleucine + 92 L-lysine + 66 L-proline + 38 L-histidine + 89 L-phenylalanine + 71 L-tyrosine in the cytoplasm. r_KLMA_10655_subunit_degradation, no gene assigned.
- KLMA_10655_misf -> KLMA_10655_misf2 in the endoplasmic reticulum. KLMA_10655_cycle_accumulation, no gene assigned.
- KLMA_10655[Golgi] -> KLMA 10655 mature[Golgi] in the Golgi. KLMA_10655 Mature, no gene assigned.
- KLMA_10656_M9_misf -> KLMA_10656_M9_misf_G1 in the endoplasmic reticulum. KLMA 10656 M9 ERAD2B, no gene assigned.
- KLMA_10656_M9_misf_G3 -> KLMA_10656_M9_misf_G4 in the endoplasmic reticulum. KLMA 10656 M9 GPImisfoldII, no gene assigned.
- KLMA_10656_M9_misf_G4 -> KLMA_10656_M9_misf_G5 in the endoplasmic reticulum. KLMA_10656_M9_Survaliancecplx formation of misfoled protein_Yos9p_Hrd3p_Hrd1p_Usa1p_Der1p, no gene assigned.
- KLMA 10656 misfolding -> KLMA 10656 subunit in the cytoplasm. KLMA_10656_degradation_misfolding_c, no gene assigned.
- 1493 ATP + 1493 H2O + KLMA 10656 subunit -> 1493 H+ + 1493 ADP + 1493 phosphate + 59 L-glycine + 97 L-serine + 57 L-glutamate + 36 L-glutamine + 73 L-aspartate + 69 L-alanine + 55 L-asparagine + 50 L-arginine + 69 L-threonine + 20 L-cysteine + 17 L-tryptophan + 29 L-methionine + 106 L-leucine + 71 L-valine + 82 L-isoleucine + 77 L-lysine + 61 L-proline + 25 L-histidine + 53 L-phenylalanine + 44 L-tyrosine in the cytoplasm. r_KLMA_10656_subunit_degradation, no gene assigned.
- KLMA_10656_M9_misf -> KLMA_10656_M9_misf2 in the endoplasmic reticulum. KLMA 10656 M9 cycle accumulation, no gene assigned.
- 9 GDP-alpha-D-mannose[Golgi] + KLMA 10656 M8[Golgi] -> 9 GDP[Golgi] + KLMA 10656 M8 GNG G1[Golgi] in the Golgi. KLMA 10656 M8 GLNG Golgi N linked glycosylation I sec Och1p complex, no gene assigned.
- 9 GDP-alpha-D-mannose[Golgi] + KLMA 10656 M8 GNG G1[Golgi] -> 9 GDP[Golgi] + KLMA 10656 M8 GNG G2[Golgi] in the Golgi. KLMA 10656 M8 GLNG Golgi N linked glycosylation II sec MPOLI complex, no gene assigned.
- 70.2 GDP-alpha-D-mannose[Golgi] + KLMA 10656 M8 GNG G2[Golgi] -> 70.2 GDP[Golgi] + KLMA 10656 M8 GNG G3[Golgi] in the Golgi. KLMA 10656 M8 GLNG Golgi N linked glycosylation III sec MPoLII complex, no gene assigned.
- 9 GDP-alpha-D-mannose[Golgi] + KLMA 10656 M8 GNG G3[Golgi] -> 9 GDP[Golgi] + KLMA 10656 M8 GNG G4[Golgi] in the Golgi. KLMA 10656 M8 GLNG Golgi N linked glycosylation II sec Mnn1p Mnn2p Mnn5p complex, no gene assigned.
- KLMA 10656 M8 GNG G4[Golgi] -> KLMA 10656 M8 GNG G4 mature[Golgi] in the Golgi. KLMA_10656_M8_GNG_G4 Mature, no gene assigned.
- KLMA_10658_OG_M1_M9_misf -> KLMA_10658_OG_M1_M9_misf_G1 in the endoplasmic reticulum. KLMA 10658 OG M1 M9 ERAD2B, no gene assigned.
- KLMA_10658_OG_M1_M9_misf_G3 -> KLMA_10658_OG_M1_M9_misf_G4 in the endoplasmic reticulum. KLMA 10658 OG M1 M9 GPImisfoldII, no gene assigned.
- KLMA_10658_OG_M1_M9_misf_G4 -> KLMA_10658_OG_M1_M9_misf_G5 in the endoplasmic reticulum. KLMA_10658_OG_M1_M9_Survaliancecplx formation of misfoled protein_Yos9p_Hrd3p_Hrd1p_Usa1p_Der1p, no gene assigned.
- KLMA 10658 misfolding -> KLMA 10658 subunit in the cytoplasm. KLMA_10658_degradation_misfolding_c, no gene assigned.
- 1162 ATP + 1162 H2O + KLMA 10658 subunit -> 1162 H+ + 1162 ADP + 1162 phosphate + 43 L-glycine + 73 L-serine + 49 L-glutamate + 34 L-glutamine + 45 L-aspartate + 61 L-alanine + 45 L-asparagine + 45 L-arginine + 53 L-threonine + 14 L-cysteine + 15 L-tryptophan + 27 L-methionine + 83 L-leucine + 50 L-valine + 53 L-isoleucine + 52 L-lysine + 40 L-proline + 19 L-histidine + 49 L-phenylalanine + 45 L-tyrosine in the cytoplasm. r_KLMA_10658_subunit_degradation, no gene assigned.
- KLMA_10658_OG_M1_M9_misf -> KLMA_10658_OG_M1_M9_misf2 in the endoplasmic reticulum. KLMA 10658 OG M1 M9 cycle accumulation, no gene assigned.
- GDP-alpha-D-mannose[Golgi] + KLMA 10658 OG M1 M8[Golgi] -> GDP[Golgi] + KLMA 10658 OG M1 M8 GNG G1[Golgi] in the Golgi. KLMA 10658 OG M1 M8 GLNG Golgi N linked glycosylation I sec Och1p complex, no gene assigned.
- GDP-alpha-D-mannose[Golgi] + KLMA 10658 OG M1 M8 GNG G1[Golgi] -> GDP[Golgi] + KLMA 10658 OG M1 M8 GNG G2[Golgi] in the Golgi. KLMA 10658 OG M1 M8 GLNG Golgi N linked glycosylation II sec MPOLI complex, no gene assigned.
- 7.8 GDP-alpha-D-mannose[Golgi] + KLMA 10658 OG M1 M8 GNG G2[Golgi] -> 7.8 GDP[Golgi] + KLMA 10658 OG M1 M8 GNG G3[Golgi] in the Golgi. KLMA 10658 OG M1 M8 GLNG Golgi N linked glycosylation III sec MPoLII complex, no gene assigned.
- GDP-alpha-D-mannose[Golgi] + KLMA 10658 OG M1 M8 GNG G3[Golgi] -> GDP[Golgi] + KLMA 10658 OG M1 M8 GNG G4[Golgi] in the Golgi. KLMA 10658 OG M1 M8 GLNG Golgi N linked glycosylation II sec Mnn1p Mnn2p Mnn5p complex, no gene assigned.
- 6 GDP-alpha-D-mannose[Golgi] + KLMA 10658 OG M1 M8 GNG G4[Golgi] -> 6 GDP[Golgi] + KLMA 10658 OG M1 M8 GNG G4 GOG G1[Golgi] in the Golgi. KLMA 10658 OG M1 M8 GNG G4 GLOG Golgi O linked manosylation I sec Kre2p ktr1p ktr3p complex, no gene assigned.
- 4 GDP-alpha-D-mannose[Golgi] + KLMA 10658 OG M1 M8 GNG G4 GOG G1[Golgi] -> 4 GDP[Golgi] + KLMA 10658 OG M1 M8 GNG G4 GOG G2[Golgi] in the Golgi. KLMA 10658 OG M1 M8 GNG G4 GLOG Golgi O linked manosylation II sec Mnn1p complex, no gene assigned.
- KLMA 10658 OG M1 M8 GNG G4 GOG G2[Golgi] -> KLMA 10658 OG M1 M8 GNG G4 GOG G2 mature[Golgi] in the Golgi. KLMA_10658_OG_M1_M8_GNG_G4_GOG_G2 Mature, no gene assigned.
- KLMA_10678_misf -> KLMA_10678_misf_G1 in the endoplasmic reticulum. KLMA_10678_ERAD2B, no gene assigned.
- KLMA_10678_misf_G1 -> KLMA_10678_misf_G2 in the endoplasmic reticulum. KLMA_10678_ER no real function3, no gene assigned.
- KLMA_10678_misf_G2 -> KLMA_10678_misf_G3 in the endoplasmic reticulum. KLMA_10678_ER no real function4, no gene assigned.
- KLMA_10678_misf_G3 -> KLMA_10678_misf_G4 in the endoplasmic reticulum. KLMA 10678 GPImisfoldII, no gene assigned.
- KLMA_10678_misf_G4 -> KLMA_10678_misf_G5 in the endoplasmic reticulum. KLMA_10678_Survaliancecplx formation of misfoled protein_Yos9p_Hrd3p_Hrd1p_Usa1p_Der1p, no gene assigned.
- KLMA 10678 misf G6 -> KLMA 10678 misfolding in the cytoplasm. KLMA 10678 ERAD sec Dsk2p Rad23p Uba1p complex, no gene assigned.
- KLMA 10678 misfolding -> KLMA 10678 subunit in the cytoplasm. KLMA_10678_degradation_misfolding_c, no gene assigned.
- 1749 ATP + 1749 H2O + KLMA 10678 subunit -> 1749 H+ + 1749 ADP + 1749 phosphate + 67 L-glycine + 99 L-serine + 89 L-glutamate + 41 L-glutamine + 72 L-aspartate + 86 L-alanine + 72 L-asparagine + 63 L-arginine + 75 L-threonine + 12 L-cysteine + 14 L-tryptophan + 41 L-methionine + 152 L-leucine + 88 L-valine + 123 L-isoleucine + 81 L-lysine + 49 L-proline + 17 L-histidine + 60 L-phenylalanine + 46 L-tyrosine in the cytoplasm. r_KLMA_10678_subunit_degradation, no gene assigned.
- KLMA_10678_misf -> KLMA_10678_misf2 in the endoplasmic reticulum. KLMA_10678_cycle_accumulation, no gene assigned.
- KLMA_10678[Golgi] -> KLMA 10678 mature[Golgi] in the Golgi. KLMA_10678 Mature, no gene assigned.
- KLMA_10684_M9_misf -> KLMA_10684_M9_misf_G1 in the endoplasmic reticulum. KLMA 10684 M9 ERAD2B, no gene assigned.
- KLMA_10684_M9_misf_G3 -> KLMA_10684_M9_misf_G4 in the endoplasmic reticulum. KLMA 10684 M9 GPImisfoldII, no gene assigned.
- KLMA_10684_M9_misf_G4 -> KLMA_10684_M9_misf_G5 in the endoplasmic reticulum. KLMA_10684_M9_Survaliancecplx formation of misfoled protein_Yos9p_Hrd3p_Hrd1p_Usa1p_Der1p, no gene assigned.
- KLMA 10684 misfolding -> KLMA 10684 subunit in the cytoplasm. KLMA_10684_degradation_misfolding_c, no gene assigned.
- 374 ATP + 374 H2O + KLMA 10684 subunit -> 374 H+ + 374 ADP + 374 phosphate + 16 L-glycine + 24 L-serine + 10 L-glutamate + 11 L-glutamine + 10 L-aspartate + 21 L-alanine + 9 L-asparagine + 14 L-arginine + 28 L-threonine + 4 L-cysteine + 5 L-tryptophan + 10 L-methionine + 33 L-leucine + 21 L-valine + 16 L-isoleucine + 6 L-lysine + 13 L-proline + 6 L-histidine + 16 L-phenylalanine + 16 L-tyrosine in the cytoplasm. r_KLMA_10684_subunit_degradation, no gene assigned.
- KLMA_10684_M9_misf -> KLMA_10684_M9_misf2 in the endoplasmic reticulum. KLMA 10684 M9 cycle accumulation, no gene assigned.
- 3 GDP-alpha-D-mannose[Golgi] + KLMA 10684 M8[Golgi] -> 3 GDP[Golgi] + KLMA 10684 M8 GNG G1[Golgi] in the Golgi. KLMA 10684 M8 GLNG Golgi N linked glycosylation I sec Och1p complex, no gene assigned.
- 3 GDP-alpha-D-mannose[Golgi] + KLMA 10684 M8 GNG G1[Golgi] -> 3 GDP[Golgi] + KLMA 10684 M8 GNG G2[Golgi] in the Golgi. KLMA 10684 M8 GLNG Golgi N linked glycosylation II sec MPOLI complex, no gene assigned.
- 23.4 GDP-alpha-D-mannose[Golgi] + KLMA 10684 M8 GNG G2[Golgi] -> 23.4 GDP[Golgi] + KLMA 10684 M8 GNG G3[Golgi] in the Golgi. KLMA 10684 M8 GLNG Golgi N linked glycosylation III sec MPoLII complex, no gene assigned.
- 3 GDP-alpha-D-mannose[Golgi] + KLMA 10684 M8 GNG G3[Golgi] -> 3 GDP[Golgi] + KLMA 10684 M8 GNG G4[Golgi] in the Golgi. KLMA 10684 M8 GLNG Golgi N linked glycosylation II sec Mnn1p Mnn2p Mnn5p complex, no gene assigned.
- KLMA 10684 M8 GNG G4[Golgi] -> KLMA 10684 M8 GNG G4 mature[Golgi] in the Golgi. KLMA_10684_M8_GNG_G4 Mature, no gene assigned.
- KLMA_10689_GPI_G6_M9_misf -> KLMA_10689_GPI_G6_M9_misf_G1 in the endoplasmic reticulum. KLMA 10689 GPI G6 M9 ERAD2B, no gene assigned.
- KLMA_10689_GPI_G6_M9_misf_G4 -> KLMA_10689_GPI_G6_M9_misf_G5 in the endoplasmic reticulum. KLMA_10689_GPI_G6_M9_Survaliancecplx formation of misfoled protein_Yos9p_Hrd3p_Hrd1p_Usa1p_Der1p, no gene assigned.
- KLMA 10689 misfolding -> KLMA 10689 subunit in the cytoplasm. KLMA_10689_degradation_misfolding_c, no gene assigned.
- 369 ATP + 369 H2O + KLMA 10689 subunit -> 369 H+ + 369 ADP + 369 phosphate + 9 L-glycine + 24 L-serine + 30 L-glutamate + 23 L-glutamine + 14 L-aspartate + 14 L-alanine + 20 L-asparagine + 14 L-arginine + 17 L-threonine + 2 L-cysteine + L-tryptophan + 4 L-methionine + 32 L-leucine + 13 L-valine + 20 L-isoleucine + 19 L-lysine + 3 L-proline + 6 L-histidine + 14 L-phenylalanine + 6 L-tyrosine in the cytoplasm. r_KLMA_10689_subunit_degradation, no gene assigned.
- KLMA_10689_GPI_G6_M9_misf -> KLMA_10689_GPI_G6_M9_misf2 in the endoplasmic reticulum. KLMA 10689 GPI G6 M9 cycle accumulation, no gene assigned.
- GDP-alpha-D-mannose[Golgi] + KLMA 10689 GPI G6 M8[Golgi] -> GDP[Golgi] + KLMA 10689 GPI G6 M8 GNG G1[Golgi] in the Golgi. KLMA 10689 GPI G6 M8 GLNG Golgi N linked glycosylation I sec Och1p complex, no gene assigned.
- GDP-alpha-D-mannose[Golgi] + KLMA 10689 GPI G6 M8 GNG G1[Golgi] -> GDP[Golgi] + KLMA 10689 GPI G6 M8 GNG G2[Golgi] in the Golgi. KLMA 10689 GPI G6 M8 GLNG Golgi N linked glycosylation II sec MPOLI complex, no gene assigned.
- 7.8 GDP-alpha-D-mannose[Golgi] + KLMA 10689 GPI G6 M8 GNG G2[Golgi] -> 7.8 GDP[Golgi] + KLMA 10689 GPI G6 M8 GNG G3[Golgi] in the Golgi. KLMA 10689 GPI G6 M8 GLNG Golgi N linked glycosylation III sec MPoLII complex, no gene assigned.
- GDP-alpha-D-mannose[Golgi] + KLMA 10689 GPI G6 M8 GNG G3[Golgi] -> GDP[Golgi] + KLMA 10689 GPI G6 M8 GNG G4[Golgi] in the Golgi. KLMA 10689 GPI G6 M8 GLNG Golgi N linked glycosylation II sec Mnn1p Mnn2p Mnn5p complex, no gene assigned.